Phenylobacterium-zucineum (paromita98/RECONSTRUCTION-OF-GENOME-SCALE-METABOLIC-MODEL): L-threonine degradation IV
Organism: Phenylobacterium zucineum
4 reactions and 1 gene.

1. L-threonine acetaldehyde-lyase (glycine-forming), EC 4.1.2.48, 4.1.2.5
   L-Threonine → Acetaldehyde + Glycine  (cytosol)
   Genes: NC_011144_1_826563_825562

2. L-Allothreonine acetaldehyde-lyase, EC 4.1.2.48, 4.1.2.5
   L-Allothreonine ⇌ Acetaldehyde + Glycine  (cytosol)
   Genes: NC_011144_1_826563_825562

3. acetaldehyde:NAD+ oxidoreductase (CoA-acetylating), EC 1.2.1.10
   NAD + CoA + Acetaldehyde ⇌ H+ + NADH + Acetyl-CoA  (cytosol)

4. butanal:NAD+ oxidoreductase (CoA-acylating), EC 1.2.1.10
   NAD + CoA + Butanal ⇌ H+ + NADH + Butyryl-CoA  (cytosol)